One subsystem of GCA_900447045.1 (dienerlab/2026_strain_course), a genome-scale metabolic model of an organism or community that the file does not name: 5 reactions and 2 genes.

1. ATP:2-dehydro-3-deoxy-D-gluconate 6-phosphotransferase, EC 2.7.1.178, 2.7.1.45
   ATP + 2-keto-3-deoxygluconate -> H+ + ADP + 2-Keto-3-deoxy-6-phosphogluconate  (cytosol)
   Genes: UAWH01000014_1_150

2. 2-dehydro-3-deoxy-D-gluconate-6-phosphate D-glyceraldehyde-3-phosphate-lyase, EC 4.1.2.55, 4.1.2.14
   2-Keto-3-deoxy-6-phosphogluconate <-> Pyruvate + Glyceraldehyde3-phosphate  (cytosol)

3. 2-dehydro-3-deoxy-D-galactonate-6-phosphate D-glyceraldehyde-3-phosphate-lyase (pyruvate-forming), EC 4.1.2.55, 4.1.2.14
   2-Dehydro-3-deoxy-D-galactonate 6-phosphate <-> Pyruvate + Glyceraldehyde3-phosphate  (cytosol)

4. D-4-Hydroxy-2-oxoglutarate glyoxylate-lyase, EC 4.1.1.112
   (2R)-2-hydroxy-4-oxopentanedioate <-> Pyruvate + Glyoxalate  (cytosol)
   Genes: UAWH01000014_1_368

5. ATP:2-dehydro-3-deoxy-D-gluconate 6-phosphotransferase, EC 2.7.1.178, 2.7.1.45
   ATP + 2-keto-3-deoxygluconate -> H+ + ADP + 2-Dehydro-3-deoxy-D-galactonate 6-phosphate  (cytosol)
   Genes: UAWH01000014_1_150

Subsystem: D-galacturonate degradation I